KBase model GCF_000010425.1: Alternate Carbon Metabolism
Organism: Bifidobacterium adolescentis ATCC 15703
7 reactions and 12 genes.
The model file names no subsystems; reactions are grouped by the subsystem or pathway that their identifiers have in BiGG, VMH, KEGG or MetaCyc, so a group may be only a fragment of its pathway.

reaction | equation | compartment | EC | gene rule | PMID
Lactose galactohydrolase | H2O + LACT ⇌ D-Glucose + Galactose | cytosol | 3.2.1.108, 3.2.1.23 | BAD_RS06400 and BAD_RS08435 and BAD_RS07400 and BAD_RS07395 and BAD_RS08060 and BAD_RS08455 and BAD_RS06820 and bgaC | -
Maltodextrin glucosidase (maltopentaose) | H2O + Maltopentaose ⇌ D-Glucose + Maltotetraose | cytosol | - | BAD_RS08270 | -
Maltodextrin glucosidase (maltohexaose) | H2O + Maltohexaose ⇌ D-Glucose + Maltopentaose | cytosol | - | BAD_RS08270 | -
Maltodextrin glucosidase (maltotetraose) | H2O + Maltotetraose ⇌ D-Glucose + Amylotriose | cytosol | - | BAD_RS08270 | -
Maltodextrin glucosidase (maltoheptaose) | H2O + Maltoheptaose ⇌ D-Glucose + Maltohexaose | cytosol | - | BAD_RS08270 | -
Amylomaltase (maltohexaose) | Maltose + Maltohexaose ⇌ D-Glucose + Maltoheptaose | cytosol | 2.4.1.25 | malQ and malQ | -
Acetyl-CoA:maltose O-acetyltransferase | Acetyl-CoA + Maltose → CoA + Acetyl-maltose | cytosol | 2.3.1.79 | BAD_RS05565 and BAD_RS02285 | -

Genes: BAD_RS08270, BAD_RS06400, BAD_RS08435, BAD_RS07400, BAD_RS07395, BAD_RS08060, BAD_RS08455, BAD_RS06820, bgaC, BAD_RS05565, BAD_RS02285, malQ